One subsystem of 339862.0 (lanl/friendlyNets), a genome-scale metabolic model of Desulfosporosinus youngiae: 53 reactions and 39 genes.
The model file names no subsystems; reactions are grouped by the subsystem or pathway that their identifiers have in BiGG, VMH, KEGG or MetaCyc, so a group may be only a fragment of its pathway.

- ATP + CMP + H+ ⇌ ADP + CDP in the cytosol. ATP:CMP phosphotransferase (EC 2.7.4.14, 2.7.4.25), encoded by EHQ88191.1.
- ATP + CDP ⇌ ADP + CTP in the cytosol. ATP:CDP phosphotransferase (EC 2.7.4.6), encoded by EHQ87322.1.
- trdrd + CTP → trdox + H2O + dCTP in the cytosol. 2'-Deoxyuridine 5'-triphosphate:oxydized-thioredoxin 2'-oxidoreductase (EC 1.17.4.2), encoded by EHQ87657.1.
- dCDP + ATP ⇌ dCTP + ADP in the cytosol. ATP:dCDP phosphotransferase (EC 2.7.4.6), encoded by EHQ87322.1.
- Cytidine + dCTP ⇌ CMP + H+ + dCDP in the cytosol. dCTP:cytidine 5'-phosphotransferase (EC 2.7.1.48), encoded by EHQ90238.1.
- dCMP + ATP + H+ ⇌ ADP + dCDP in the cytosol. ATP:dCMP phosphotransferase (EC 2.7.4.14, 2.7.4.25), encoded by EHQ88191.1.
- Uridine + dCTP ⇌ H+ + UMP + dCDP in the cytosol. dCTP:uridine 5'-phosphotransferase (EC 2.7.1.48), encoded by EHQ90238.1.
- dATP + Uridine ⇌ dADP + H+ + UMP in the cytosol. dATP:uridine 5'-phosphotransferase (EC 2.7.1.48), encoded by EHQ90238.1.
- H2O + UMP → Phosphate + Uridine in the cytosol. Uridine 5'-monophosphate phosphohydrolase (EC 3.1.3.5), encoded by EHQ90087.1.
- Uridine + TTP → H+ + UMP + dTDP in the cytosol. dTTP:uridine 5'-phosphotransferase (EC 2.7.1.48), encoded by EHQ90238.1.
- dGTP + Uridine ⇌ H+ + UMP + dGDP in the cytosol. dGTP:uridine 5'-phosphotransferase (EC 2.7.1.48), encoded by EHQ90238.1.
- ATP + H+ + UMP ⇌ ADP + UDP in the cytosol. ATP:UMP phosphotransferase (EC 2.7.4.14, 2.7.4.22, 2.7.4.4), encoded by EHQ91379.1.
- Uridine + dUTP ⇌ H+ + UMP + dUDP in the cytosol. dUTP:uridine 5'-phosphotransferase (EC 2.7.1.48), encoded by EHQ90238.1.
- dUTP + Cytidine ⇌ dUDP + CMP + H+ in the cytosol. dUTP:cytidine 5'-phosphotransferase (EC 2.7.1.48), encoded by EHQ90238.1.
- ATP + dUDP ⇌ ADP + dUTP in the cytosol. ATP:dUDP phosphotransferase (EC 2.7.4.6), encoded by EHQ87322.1.
- H2O + dUTP → PPi + 2 H+ + dUMP in the cytosol. dUTP nucleotidohydrolase (EC 3.6.1.19, 3.6.1.23), encoded by EHQ91313.1.
- ATP + H+ + dUMP ⇌ ADP + dUDP in the cytosol. ATP:dUMP phosphotransferase (EC 2.7.4.4, 2.7.4.9), encoded by EHQ91869.1 or EHQ90162.1.
- H2O + dUMP → Phosphate + Deoxyuridine in the cytosol. 2'-Deoxyuridine 5'-monophosphate phosphohydrolase (EC 3.1.3.5), encoded by EHQ90087.1 or EHQ90087.1.
- Phosphate + Deoxyuridine ⇌ Uracil + deoxyribose-1-phosphate in the cytosol. deoxyuridine:orthophosphate 2-deoxy-D-ribosyltransferase (EC 2.4.2.1, 2.4.2.23, 2.4.2.3), encoded by EHQ88128.1 or EHQ89788.1 or EHQ88127.1.
- Hydrouracil + NAD ⇌ Uracil + NADH + H+ in the cytosol. 5,6-Dihydrouracil:NAD+ oxidoreductase (EC 1.3.1.1), encoded by EHQ88459.1.
- Uracil + PRPP → PPi + H+ + UMP in the cytosol. UMP:diphosphate phospho-alpha-D-ribosyltransferase (EC 2.4.2.9), encoded by EHQ91512.1 and EHQ92271.1.
- Phosphate + Uridine ⇌ Uracil + Ribose 1-phosphate in the cytosol. Uridine:phosphate alpha-D-ribosyltransferase (EC 2.4.2.2, 2.4.2.3), encoded by EHQ88128.1 or EHQ89788.1.
- Phosphate + Cytidine ⇌ Cytosine + Ribose 1-phosphate in the cytosol. Cytidine:orthophosphate alpha-D-ribosyltransferase (EC 2.4.2.2), encoded by EHQ88128.1 or EHQ89788.1.
- Thymidine + Phosphate ⇌ Thymine + deoxyribose-1-phosphate in the cytosol. thymidine:phosphate deoxy-alpha-D-ribosyltransferase (EC 2.4.2.2, 2.4.2.4), encoded by EHQ88128.1 or EHQ89788.1.
- 5-10-Methylenetetrahydrofolate + dUMP → dTMP + Dihydrofolate in the cytosol. 5,10-Methylenetetrahydrofolate:dUMP C-methyltransferase (EC 2.1.1.45), no gene assigned.
- dTMP + H2O → Phosphate + Thymidine in the cytosol. Thymidylate 5'-phosphohydrolase (EC 3.1.3.35, 3.1.3.5), encoded by EHQ90087.1.
- ATP + H+ + dTMP ⇌ ADP + dTDP in the cytosol. ATP:dTMP phosphotransferase (EC 2.7.4.12, 2.7.4.13, 2.7.4.9), encoded by EHQ91869.1 or EHQ90162.1.
- ATP + dTDP ⇌ ADP + TTP in the cytosol. ATP:dTDP phosphotransferase (EC 2.7.4.6), encoded by EHQ87322.1.
- TTP + Cytidine → CMP + H+ + dTDP in the cytosol. dTTP:cytidine 5'-phosphotransferase (EC 2.7.1.48), encoded by EHQ90238.1.
- dGTP + Cytidine ⇌ CMP + H+ + dGDP in the cytosol. dGTP:cytidine 5'-phosphotransferase (EC 2.7.1.48), encoded by EHQ90238.1.
- UTP + Uridine → UDP + H+ + UMP in the cytosol. UTP:uridine 5'-phosphotransferase (EC 2.7.1.48), encoded by EHQ90238.1.
- dATP + Cytidine ⇌ CMP + H+ + dADP in the cytosol. dATP:cytidine 5'-phosphotransferase (EC 2.7.1.48), encoded by EHQ90238.1.
- NADPH + H+ + trdox ⇌ NADP + trdrd in the cytosol. NADPH:oxidized-thioredoxin oxidoreductase (EC 1.6.4.5, 1.8.1.9), encoded by EHQ90358.1 or EHQ92070.1 or EHQ90004.1 or EHQ88828.1 or EHQ89657.1.
- UTP + trdrd → H2O + dUTP + trdox in the cytosol. 2'-Deoxyuridine 5'-triphosphate:oxydized-thioredoxin 2'-oxidoreductase (EC 1.17.4.2), encoded by EHQ87657.1.
- H2O + CTP → PPi + CMP + 2 H+ in the cytosol. CTP diphosphohydrolase (diphosphate-forming) (EC 3.6.1.-, 3.6.1.65, 3.6.1.8), encoded by EHQ87310.1.
- 2'-Deoxy-5-hydroxymethylcytidine-5'-diphosphate + ATP → 2'-Deoxy-5-hydroxymethylcytidine-5'-triphosphate + ADP in the cytosol. ATP:2'-deoxy-5-hydroxymethylcytidine-5'-diphosphate phosphotransferase (EC 2.7.4.6), encoded by EHQ87322.1.
- H2O + dCMP → Deoxycytidine + Phosphate in the cytosol. 2'-Deoxycytidine 5'-monophosphate phosphohydrolase (EC 3.1.3.-, 3.1.3.5), encoded by EHQ90087.1.
- H2O + H+ + Deoxycytidine → Deoxyuridine + NH3 in the cytosol. Deoxycytidine aminohydrolase (EC 3.5.4.14, 3.5.4.5), encoded by EHQ91708.1.
- H2O + H+ + dCMP → dUMP + NH3 in the cytosol. dCMP aminohydrolase (EC 3.5.4.12), encoded by EHQ92270.1.
- S-Dihydroorotate + H2O ⇌ N-Carbamoyl-L-aspartate + H+ in the cytosol. (S)-Dihydroorotate amidohydrolase (EC 3.5.2.3), encoded by EHQ90332.1 or EHQ90844.1 or EHQ91510.1.
- H2O + CMP → Phosphate + Cytidine in the cytosol. Cytidine-5'-monophosphate phosphohydrolase (EC 3.1.3.5, 3.1.3.91), encoded by EHQ90087.1.
- H2O + H+ + Cytidine → NH3 + Uridine in the cytosol. Cytidine aminohydrolase (EC 3.5.4.5), encoded by EHQ91708.1.
- H2O + 2 ATP + L-Glutamine + H2CO3 → 2 ADP + Phosphate + L-Glutamate + 2 H+ + Carbamoylphosphate in the cytosol. hydrogen-carbonate:L-glutamine amido-ligase (ADP-forming, carbamate-phosphorylating) (EC 6.3.5.5), encoded by (EHQ91508.1 or EHQ87507.1 or EHQ91263.1) and (EHQ87506.1 or EHQ91509.1).
- L-Aspartate + Carbamoylphosphate → Phosphate + H+ + N-Carbamoyl-L-aspartate in the cytosol. Carbamoyl-phosphate:L-aspartate carbamoyltransferase (EC 2.1.3.2), encoded by EHQ91511.1.
- NAD + S-Dihydroorotate ⇌ NADH + H+ + Orotate in the cytosol. (S)-dihydroorotate:NAD+ oxidoreductase (EC 1.3.1.14, 1.3.3.2), encoded by EHQ91506.1 or EHQ91507.1.
- Orotate + PRPP → PPi + H+ + Orotidylic acid in the cytosol. Orotidine-5'-phosphate:diphosphate phospho-alpha-D-ribosyl-transferase (EC 2.4.2.10), encoded by EHQ91504.1.
- Orotidylic acid + H+ → UMP + CO2 in the cytosol. orotidine-5'-phosphate carboxy-lyase (UMP-forming) (EC 4.1.1.23), encoded by EHQ91505.1.
- H2O + Hydrouracil → 3-Ureidopropanoate + H+ in the cytosol. 5,6-Dihydrouracil amidohydrolase (EC 3.5.2.2), encoded by EHQ88469.1 or EHQ89032.1.
- Dihydrothymine + H2O → 3-Ureidoisobutyrate + H+ in the cytosol. 5,6-Dihydrothymine amidohydrolase (EC 3.5.2.2), encoded by EHQ88469.1 or EHQ89032.1.
- ATP + UDP ⇌ ADP + UTP in the cytosol. ATP:UDP phosphotransferase (EC 2.7.4.6), encoded by EHQ87322.1.
- H2O + UTP → PPi + 2 H+ + UMP in the cytosol. Uridine triphosphate pyrophosphohydrolase (EC 3.6.1.19, 3.6.1.8), encoded by EHQ87310.1.
- H2O + ATP + L-Glutamine + UTP → ADP + Phosphate + L-Glutamate + CTP + 2 H+ in the cytosol. UTP:L-glutamine amido-ligase (ADP-forming) (EC 6.3.4.2), encoded by EHQ92288.1.
- ATP + NH3 + UTP → ADP + Phosphate + CTP + 2 H+ in the cytosol. UTP:ammonia ligase(ADP-forming) (EC 6.3.4.2), encoded by EHQ92288.1.

Genes: EHQ88191.1, EHQ87322.1, EHQ90238.1, EHQ90087.1, EHQ87657.1, EHQ91505.1, EHQ92270.1, EHQ91504.1, EHQ90332.1, EHQ90844.1, EHQ91510.1, EHQ87310.1, EHQ88128.1, EHQ89788.1, EHQ88459.1, EHQ91512.1, EHQ92271.1, EHQ92288.1, EHQ91511.1, EHQ91508.1, EHQ87507.1, EHQ91263.1, EHQ87506.1, EHQ91509.1, EHQ91506.1, EHQ91507.1, EHQ91869.1, EHQ90162.1, EHQ91708.1, EHQ88469.1, EHQ89032.1, EHQ91379.1, EHQ88127.1, EHQ91313.1, EHQ90358.1, EHQ92070.1, EHQ90004.1, EHQ88828.1, EHQ89657.1

Subsystem: Pyrimidine metabolism